Glycerophospholipid metabolism in Bacillus cereus BAG1O 1 (part 1 of 2)
Subsystem of AGORA2 Bacillus cereus BAG1O 1, a genome-scale metabolic model of Bacillus cereus BAG1O 1, version 2.01. It holds 203 reactions and 91 genes.

1. 14-methyl-hexa-decanoyl-ACP[acyl-carrier-protein] transferase (AIHPDCOATA), EC 2.3.1.180
   14-methyl-hexa-decanoyl-ACP + CoA <-> acyl carrier protein + fa12coa,Anteiso-C17:0 CoA Anteisoheptadecanoyl-CoA  (cytosol)
   Genes: IC7_RS04445 or WP_000516963.1

2. 2-methylbutanoyl-CoA[acyl-carrier-protein] transferase (2MBCOATA), EC 2.3.1.180
   2-methylbutanoyl-CoA(4-) + acyl carrier protein <-> 2-methylbutanoyl-ACP,2-methylbutyryl-ACP + CoA  (cytosol)
   Genes: IC7_RS04445 or WP_000516963.1

3. 12-methyl-tetra-decanoyl-ACP[acyl-carrier-protein] transferase (AIPDCOATA), EC 2.3.1.180
   12-methyl-tetra-decanoyl-ACP + CoA <-> acyl carrier protein + fa4coa,Anteiso-C15:0 CoA Anteisopentadecanoyl-CoA  (cytosol)
   Genes: WP_000516963.1 or IC7_RS04445

4. 2-methylpropionyl-CoA[acyl-carrier-protein] transferase (IBCOATA), EC 2.3.1.180
   acyl carrier protein + isobutyryl-CoA(4-) <-> 2-methylpropionyl-ACP,isobutyryl-ACP + CoA  (cytosol)
   Genes: IC7_RS04445 or WP_000516963.1

5. 14-methyl-pentadecanoyl-ACP[acyl-carrier-protein] transferase (IHDCOATA), EC 2.3.1.180
   14-methyl-pentadecanoyl-ACP + CoA <-> acyl carrier protein + fa6coa,Iso-C16:0 CoA Isohexadecanoyl-CoA  (cytosol)
   Genes: IC7_RS04445 or WP_000516963.1

6. 15-methyl-hexa-decanoyl-ACP[acyl-carrier-protein] transferase (IHPDCOATA), EC 2.3.1.180
   15-methyl-hexa-decanoyl-ACP + CoA <-> acyl carrier protein + fa11coa, Iso-C17:0 CoA Isoheptadecanoyl-CoA  (cytosol)
   Genes: WP_000516963.1 or IC7_RS04445

7. 13-methyl-tetra-decanoyl-ACP[acyl-carrier-protein] transferase (IPDCOATA), EC 2.3.1.180
   13-methyl-tetra-decanoyl-ACP + CoA <-> acyl carrier protein + fa3coa,Iso-C15:0 CoA Isopentadecanoyl-CoA  (cytosol)
   Genes: IC7_RS04445 or WP_000516963.1

8. 12-methyl-tridecanoyl-ACP[acyl-carrier-protein] transferase (ITDCOATA), EC 2.3.1.180
   12-methyl-tridecanoyl-ACP + CoA <-> acyl carrier protein + fa1coa,Iso-C14:0 CoA Isotetradecanoyl-CoA  (cytosol)
   Genes: IC7_RS04445 or WP_000516963.1

9. 3-methylbutanoyl-CoA[acyl-carrier-protein] transferase (IVCOATA), EC 2.3.1.180
   acyl carrier protein + Isovaleryl-CoA <-> 3-methylbutanoyl-ACP,isovaleryl-ACP + CoA  (cytosol)
   Genes: WP_000516963.1 or IC7_RS04445

10. hexadecanoyl-ACP[acyl-carrier-protein] transferase (PMTCOATA), EC 2.3.1.180
   CoA + Palmitoyl-ACP (n-C16:0ACP) <-> acyl carrier protein + Palmitoyl-CoA (n-C16:0CoA)  (cytosol)
   Genes: WP_000516963.1 or IC7_RS04445

11. stearyl-ACP[acyl-carrier-protein] transferase (STCOATA), EC 2.3.1.180
   CoA + Octadecanoyl-ACP (n-C18:0ACP) <-> acyl carrier protein + Stearoyl-CoA (n-C18:0CoA)  (cytosol)
   Genes: WP_000516963.1 or IC7_RS04445

12. tetradecanoyl-ACP[acyl-carrier-protein] transferase (TDCOATA), EC 2.3.1.180
   CoA + Myristoyl-ACP (n-C14:0ACP) <-> acyl carrier protein + Tetradecanoyl-CoA (n-C14:0CoA)  (cytosol)
   Genes: WP_000516963.1 or IC7_RS04445

13. myristoyl-1-acylglycerol-3-phosphate O-acyltransferase (ACOAAGPAT140), EC 2.3.1.51
   1-tetradecanoyl-sn-glycerol 3-phosphate + Tetradecanoyl-CoA (n-C14:0CoA) -> CoA + 1,2-ditetradecanoyl-sn-glycerol 3-phosphate  (cytosol)
   Genes: IC7_RS23010 or WP_000616567.1 or IC7_RS13245 or WP_000277793.1

14. CDP-diacylglycerol synthetase (n-C14:0) (DASYN140), EC 2.7.7.41
   CTP + H+ + 1,2-ditetradecanoyl-sn-glycerol 3-phosphate -> CDP-1,2-ditetradecanoylglycerol + Diphosphate  (cytosol)
   Genes: WP_000813576.1 or IC7_RS04295

15. Phosphatidylglycerol synthase (n-C14:0) (PGSA140), EC 2.7.8.5
   CDP-1,2-ditetradecanoylglycerol + Glycerol 3-phosphate -> CMP + H+ + Phosphatidylglycerophosphate (ditetradecanoyl, n-C14:0)  (cytosol)
   Genes: WP_001052978.1 or IC7_RS04095

16. phosphatidylglycerol phosphate phosphatase (n-C14:0) (PGPP140), EC 3.1.3.27
   H2O + Phosphatidylglycerophosphate (ditetradecanoyl, n-C14:0) -> Phosphatidylglycerol (ditetradecanoyl, n-C14:0) + phosphate  (cytosol)
   Genes: WP_000665100.1 or (IC7_RS23330 or IC7_RS18595 or IC7_RS08950)

17. myristoyl-cardiolipin synthase (CLPNS140), EC 2.7.8.-
   2 Phosphatidylglycerol (ditetradecanoyl, n-C14:0) <-> cardiolipin (tetratetradecanoyl, n-C14:0) + Glycerol  (cytosol)
   Genes: IC7_RS18055 or IC7_RS11905 or IC7_RS20790 or IC7_RS15190 or IC7_RS21945

18. palmitoyl-cardiolipin synthase (CLPNS160), EC 2.7.8.-
   2 Phosphatidylglycerol (dihexadecanoyl, n-C16:0) <-> cardiolipin (tetrahexadecanoyl, n-C16:0) + Glycerol  (cytosol)
   Genes: IC7_RS18055 or IC7_RS11905 or IC7_RS15190 or IC7_RS20790 or IC7_RS21945

19. stearoyl-cardiolipin synthase (CLPNS180), EC 2.7.8.-
   2 Phosphatidylglycerol (dioctadecanoyl, n-C18:0) <-> cardiolipin (tetraoctadecanoyl, n-C18:0) + Glycerol  (cytosol)
   Genes: IC7_RS20790 or IC7_RS15190 or IC7_RS21945 or IC7_RS18055 or IC7_RS11905

20. anteisopentadecanoyl-cardiolipin synthase (CLPNSAI15), EC 2.7.8.-
   2 Phosphatidylglycerol (12-methyl-tetradecanoyl, anteiso-C15) <-> cardiolipin (12-methyl-tetradecanoyl, anteiso-C15) + Glycerol  (cytosol)
   Genes: IC7_RS20790 or IC7_RS15190 or IC7_RS21945 or IC7_RS18055 or IC7_RS11905

21. anteisoheptadecanoyl-cardiolipin synthase (CLPNSAI17), EC 2.7.8.-
   2 Phosphatidylglycerol (14-methyl-hexadecanoyl, anteiso-C17) <-> cardiolipin (14-methyl-hexadecanoyl, anteiso-C17) + Glycerol  (cytosol)
   Genes: IC7_RS21945 or IC7_RS20790 or IC7_RS15190 or IC7_RS11905 or IC7_RS18055

22. isotetradecanoyl-cardiolipin synthase (CLPNSI14), EC 2.7.8.-
   2 Phosphatidylglycerol (12-methyltridecanoyl, iso-C14) <-> cardiolipin (12-methyl-tridecanoyl, iso-C14) + Glycerol  (cytosol)
   Genes: IC7_RS21945 or IC7_RS15190 or IC7_RS20790 or IC7_RS11905 or IC7_RS18055

23. isopentadecanoyl-cardiolipin synthase (CLPNSI15), EC 2.7.8.-
   2 Phosphatidylglycerol (13-methyltetradecanoyl, iso-C15) <-> cardiolipin (13-methyl-tetradecanoyl, iso-C15) + Glycerol  (cytosol)
   Genes: IC7_RS11905 or IC7_RS18055 or IC7_RS21945 or IC7_RS20790 or IC7_RS15190

24. isohexadecanoyl-cardiolipin synthase (CLPNSI16), EC 2.7.8.-
   2 Phosphatidylglycerol (14-methylpentadecanoyl, iso-C16) <-> cardiolipin (14-methyl-pentadecanoyl, iso-C16) + Glycerol  (cytosol)
   Genes: IC7_RS20790 or IC7_RS15190 or IC7_RS21945 or IC7_RS18055 or IC7_RS11905

25. isoheptadecanoyl-cardiolipin synthase (CLPNSI17), EC 2.7.8.-
   2 Phosphatidylglycerol (15-methyl-hexadecanoyl, iso-C17) <-> cardiolipin (15-methyl-hexadecanoyl, iso-C17) + Glycerol  (cytosol)
   Genes: IC7_RS20790 or IC7_RS15190 or IC7_RS21945 or IC7_RS18055 or IC7_RS11905

26. Glycerol Kinase (GLYK), EC 2.7.1.30
   ATP + Glycerol -> ADP + Glycerol 3-phosphate + H+  (cytosol)
   Genes: IC7_RS17325 or WP_000759979.1

27. glycerol-3-phosphate acyltransferase (C12:0) (G3PAT120), EC 2.3.1.15
   Dodecanoyl-ACP (n-C12:0ACP) + Glycerol 3-phosphate -> 1-acyl-sn-glycerol 3-phosphate(2-) + acyl carrier protein  (cytosol)
   Genes: (WP_000610846.1 or WP_000237189.1) or (IC7_RS04450 and (IC7_RS02930 or IC7_RS23130))

28. 1-tetradecanoyl-sn-glycerol 3-phosphate O-acyltransferase (n-C12:0) (AGPAT120), EC 2.3.1.51
   1-acyl-sn-glycerol 3-phosphate(2-) + Dodecanoyl-ACP (n-C12:0ACP) -> acyl carrier protein + 1,2-didodecanoyl-sn-glycerol 3-phosphate  (cytosol)
   Genes: IC7_RS23010 or IC7_RS13245 or WP_000277793.1 or WP_000616567.1

29. CDP-diacylglycerol synthetase (n-C12:0) (DASYN120), EC 2.7.7.41
   CTP + H+ + 1,2-didodecanoyl-sn-glycerol 3-phosphate -> CDP-1,2-didodecanoylglycerol + Diphosphate  (cytosol)
   Genes: WP_000813576.1 or IC7_RS04295

30. Phosphatidylglycerol synthase (n-C12:0) (PGSA120), EC 2.7.8.5
   CDP-1,2-didodecanoylglycerol + Glycerol 3-phosphate -> CMP + H+ + Phosphatidylglycerophosphate (didodecanoyl, n-C12:0)  (cytosol)
   Genes: IC7_RS04095 or WP_001052978.1

31. phosphatidylglycerol phosphate phosphatase (n-C14:0) (PGPP120), EC 3.1.3.27
   H2O + Phosphatidylglycerophosphate (didodecanoyl, n-C12:0) -> Phosphatidylglycerol (didodecanoyl, n-C12:0) + phosphate  (cytosol)
   Genes: WP_000665100.1 or (IC7_RS23330 or IC7_RS08950 or IC7_RS18595)

32. Phosphatidylserine syntase (n-C12:0) (PSSA120), EC 2.7.8.8
   CDP-1,2-didodecanoylglycerol + L-serine -> CMP + H+ + phosphatidylserine (didodecanoyl, n-C12:0)  (cytosol)
   Genes: IC7_RS27765 or IC7_RS25110 or WP_000120447.1 or WP_000285415.1 or IC7_RS19260 or WP_000481773.1 or IC7_RS16945 or WP_000483088.1

33. Phosphatidylserine decarboxylase (n-C12:0) (PSD120), EC 4.1.1.65
   H+ + phosphatidylserine (didodecanoyl, n-C12:0) -> CO2 + phosphatidylethanolamine (didodecanoyl, n-C12:0)  (cytosol)
   Genes: WP_001254984.1 or IC7_RS06915

34. Lysophospholipase L1 (2-acylglycerophosphotidate, n-C12:0) (LPLIPAL1A120), EC 3.1.1.5
   1-acyl-sn-glycerol 3-phosphate(2-) + H2O -> laurate + Glycerol 3-phosphate + H+  (cytosol)
   Genes: IC7_RS08940 or IC7_RS21070

35. glycerol-3-phosphate acyltransferase (C14:0) (G3PAT140), EC 2.3.1.15
   Glycerol 3-phosphate + Myristoyl-ACP (n-C14:0ACP) -> 1-tetradecanoyl-sn-glycerol 3-phosphate + acyl carrier protein  (cytosol)
   Genes: (WP_000610846.1 or WP_000237189.1) or ((IC7_RS02930 or IC7_RS23130) and IC7_RS04450)

36. 1-tetradecanoyl-sn-glycerol 3-phosphate O-acyltransferase (n-C14:0) (AGPAT140), EC 2.3.1.51
   1-tetradecanoyl-sn-glycerol 3-phosphate + Myristoyl-ACP (n-C14:0ACP) -> acyl carrier protein + 1,2-ditetradecanoyl-sn-glycerol 3-phosphate  (cytosol)
   Genes: IC7_RS13245 or WP_000277793.1 or WP_000616567.1 or IC7_RS23010

37. Lysophospholipase L1 (2-acylglycerophosphotidate, n-C14:0) (LPLIPAL1A140), EC 3.1.1.5
   1-tetradecanoyl-sn-glycerol 3-phosphate + H2O -> Glycerol 3-phosphate + H+ + tetradecanoate (n-C14:0)  (cytosol)
   Genes: IC7_RS08940 or IC7_RS21070

38. glycerol-3-phosphate acyltransferase (C14:1) (G3PAT141), EC 2.3.1.15
   Glycerol 3-phosphate + cis-tetradec-7-enoyl-[acyl-carrier protein] (n-C14:1) -> 1-tetradec-7-enoyl-sn-glycerol 3-phosphate + acyl carrier protein  (cytosol)
   Genes: (WP_000237189.1 or WP_000610846.1) or (IC7_RS04450 and (IC7_RS02930 or IC7_RS23130))

39. 1-tetradec-7-enoyl-sn-glycerol 3-phosphate O-acyltransferase (n-C14:1) (AGPAT141), EC 2.3.1.51
   1-tetradec-7-enoyl-sn-glycerol 3-phosphate + cis-tetradec-7-enoyl-[acyl-carrier protein] (n-C14:1) -> acyl carrier protein + 1,2-ditetradec-7-enoyl-sn-glycerol 3-phosphate  (cytosol)
   Genes: IC7_RS23010 or IC7_RS13245 or WP_000277793.1 or WP_000616567.1

40. CDP-diacylglycerol synthetase (n-C14:1) (DASYN141), EC 2.7.7.41
   CTP + H+ + 1,2-ditetradec-7-enoyl-sn-glycerol 3-phosphate -> CDP-1,2-ditetradec-7-enoylglycerol + Diphosphate  (cytosol)
   Genes: WP_000813576.1 or IC7_RS04295

41. Phosphatidylglycerol synthase (n-C14:1) (PGSA141), EC 2.7.8.5
   CDP-1,2-ditetradec-7-enoylglycerol + Glycerol 3-phosphate -> CMP + H+ + Phosphatidylglycerophosphate (ditetradec-7-enoyl, n-C14:1)  (cytosol)
   Genes: WP_001052978.1 or IC7_RS04095

42. phosphatidylglycerol phosphate phosphatase (n-C14:1) (PGPP141), EC 3.1.3.27
   H2O + Phosphatidylglycerophosphate (ditetradec-7-enoyl, n-C14:1) -> Phosphatidylglycerol (ditetradec-7-enoyl, n-C14:1) + phosphate  (cytosol)
   Genes: WP_000665100.1 or (IC7_RS08950 or IC7_RS18595 or IC7_RS23330)

43. Phosphatidylserine syntase (n-C14:1) (PSSA141), EC 2.7.8.8
   CDP-1,2-ditetradec-7-enoylglycerol + L-serine -> CMP + H+ + phosphatidylserine (ditetradec-7-enoyl, n-C14:1)  (cytosol)
   Genes: WP_000481773.1 or IC7_RS16945 or WP_000483088.1 or IC7_RS19260 or WP_000120447.1 or WP_000285415.1 or IC7_RS27765 or IC7_RS25110

44. Phosphatidylserine decarboxylase (n-C14:1) (PSD141), EC 4.1.1.65
   H+ + phosphatidylserine (ditetradec-7-enoyl, n-C14:1) -> CO2 + phosphatidylethanolamine (ditetradec-7-enoyl, n-C14:1)  (cytosol)
   Genes: IC7_RS06915 or WP_001254984.1

45. Lysophospholipase L1 (2-acylglycerophosphotidate, n-C14:1) (LPLIPAL1A141), EC 3.1.1.5
   1-tetradec-7-enoyl-sn-glycerol 3-phosphate + H2O -> Glycerol 3-phosphate + H+ + tetradecenoate (n-C14:1)  (cytosol)
   Genes: IC7_RS21070 or IC7_RS08940

46. glycerol-3-phosphate acyltransferase (C16:0) (G3PAT160), EC 2.3.1.15
   Glycerol 3-phosphate + Palmitoyl-ACP (n-C16:0ACP) -> 1-hexadecanoyl-sn-glycerol 3-phosphate + acyl carrier protein  (cytosol)
   Genes: (WP_000610846.1 or WP_000237189.1) or ((IC7_RS02930 or IC7_RS23130) and IC7_RS04450)

47. palmitoyl-1-acylglycerol-3-phosphate O-acyltransferase (ACOAAGPAT160), EC 2.3.1.51
   1-hexadecanoyl-sn-glycerol 3-phosphate + Palmitoyl-CoA (n-C16:0CoA) -> CoA + 1,2-dihexadecanoyl-sn-glycerol 3-phosphate  (cytosol)
   Genes: WP_000616567.1 or IC7_RS13245 or WP_000277793.1 or IC7_RS23010

48. CDP-diacylglycerol synthetase (n-C16:0) (DASYN160), EC 2.7.7.41
   CTP + H+ + 1,2-dihexadecanoyl-sn-glycerol 3-phosphate -> CDP-1,2-dihexadecanoylglycerol + Diphosphate  (cytosol)
   Genes: WP_000813576.1 or IC7_RS04295

49. Phosphatidylglycerol synthase (n-C16:0) (PGSA160), EC 2.7.8.5
   CDP-1,2-dihexadecanoylglycerol + Glycerol 3-phosphate -> CMP + H+ + Phosphatidylglycerophosphate (dihexadecanoyl, n-C16:0)  (cytosol)
   Genes: IC7_RS04095 or WP_001052978.1

50. phosphatidylglycerol phosphate phosphatase (n-C16:0) (PGPP160), EC 3.1.3.27
   H2O + Phosphatidylglycerophosphate (dihexadecanoyl, n-C16:0) -> Phosphatidylglycerol (dihexadecanoyl, n-C16:0) + phosphate  (cytosol)
   Genes: WP_000665100.1 or (IC7_RS23330 or IC7_RS18595 or IC7_RS08950)

51. Phosphatidylserine syntase (n-C16:0) (PSSA160), EC 2.7.8.8
   CDP-1,2-dihexadecanoylglycerol + L-serine -> CMP + H+ + phosphatidylserine (dihexadecanoyl, n-C16:0)  (cytosol)
   Genes: IC7_RS19260 or IC7_RS16945 or WP_000481773.1 or WP_000483088.1 or IC7_RS25110 or IC7_RS27765 or WP_000285415.1 or WP_000120447.1

52. Phosphatidylserine decarboxylase (n-C16:0) (PSD160), EC 4.1.1.65
   H+ + phosphatidylserine (dihexadecanoyl, n-C16:0) -> CO2 + phosphatidylethanolamine (dihexadecanoyl, n-C16:0)  (cytosol)
   Genes: WP_001254984.1 or IC7_RS06915

53. 1-hexadecanoyl-sn-glycerol 3-phosphate O-acyltransferase (n-C16:0) (AGPAT160), EC 2.3.1.51
   1-hexadecanoyl-sn-glycerol 3-phosphate + Palmitoyl-ACP (n-C16:0ACP) -> acyl carrier protein + 1,2-dihexadecanoyl-sn-glycerol 3-phosphate  (cytosol)
   Genes: IC7_RS23010 or WP_000616567.1 or WP_000277793.1 or IC7_RS13245

54. Lysophospholipase L1 (2-acylglycerophosphotidate, n-C16:0) (LPLIPAL1A160), EC 3.1.1.5
   1-hexadecanoyl-sn-glycerol 3-phosphate + H2O -> Glycerol 3-phosphate + H+ + Hexadecanoate (n-C16:0)  (cytosol)
   Genes: IC7_RS21070 or IC7_RS08940

55. glycerol-3-phosphate acyltransferase (C16:1) (G3PAT161), EC 2.3.1.15
   Glycerol 3-phosphate + cis-hexadec-9-enoyl-[acyl-carrier protein] (n-C16:1) -> 1-hexadec-9-enoyl-sn-glycerol 3-phosphate + acyl carrier protein  (cytosol)
   Genes: (WP_000237189.1 or WP_000610846.1) or ((IC7_RS23130 or IC7_RS02930) and IC7_RS04450)

56. 1-hexadec-7-enoyl-sn-glycerol 3-phosphate O-acyltransferase (n-C16:1) (AGPAT161), EC 2.3.1.51
   1-hexadec-9-enoyl-sn-glycerol 3-phosphate + cis-hexadec-9-enoyl-[acyl-carrier protein] (n-C16:1) -> acyl carrier protein + 1,2-dihexadec-9-enoyl-sn-glycerol 3-phosphate  (cytosol)
   Genes: IC7_RS13245 or WP_000277793.1 or WP_000616567.1 or IC7_RS23010

57. CDP-diacylglycerol synthetase (n-C16:1) (DASYN161), EC 2.7.7.41
   CTP + H+ + 1,2-dihexadec-9-enoyl-sn-glycerol 3-phosphate -> CDP-1,2-dihexadec-9-enoylglycerol + Diphosphate  (cytosol)
   Genes: WP_000813576.1 or IC7_RS04295

58. Phosphatidylglycerol synthase (n-C16:1) (PGSA161), EC 2.7.8.5
   CDP-1,2-dihexadec-9-enoylglycerol + Glycerol 3-phosphate -> CMP + H+ + Phosphatidylglycerophosphate (dihexadec-9-enoyl, n-C16:1)  (cytosol)
   Genes: IC7_RS04095 or WP_001052978.1

59. phosphatidylglycerol phosphate phosphatase (n-C16:1) (PGPP161), EC 3.1.3.27
   H2O + Phosphatidylglycerophosphate (dihexadec-9-enoyl, n-C16:1) -> Phosphatidylglycerol (dihexadec-9-enoyl, n-C16:1) + phosphate  (cytosol)
   Genes: WP_000665100.1 or (IC7_RS23330 or IC7_RS08950 or IC7_RS18595)

60. Phosphatidylserine syntase (n-C16:1) (PSSA161), EC 2.7.8.8
   CDP-1,2-dihexadec-9-enoylglycerol + L-serine -> CMP + H+ + phosphatidylserine (dihexadec-9-enoyl, n-C16:1)  (cytosol)
   Genes: IC7_RS19260 or WP_000483088.1 or IC7_RS16945 or WP_000481773.1 or IC7_RS25110 or IC7_RS27765 or WP_000285415.1 or WP_000120447.1

61. Phosphatidylserine decarboxylase (n-C16:1) (PSD161), EC 4.1.1.65
   H+ + phosphatidylserine (dihexadec-9-enoyl, n-C16:1) -> CO2 + phosphatidylethanolamine (dihexadec-9enoyl, n-C16:1)  (cytosol)
   Genes: IC7_RS06915 or WP_001254984.1

62. Lysophospholipase L1 (2-acylglycerophosphotidate, n-C16:1) (LPLIPAL1A161), EC 3.1.1.5
   1-hexadec-9-enoyl-sn-glycerol 3-phosphate + H2O -> Glycerol 3-phosphate + H+ + Hexadecenoate (n-C16:1)  (cytosol)
   Genes: IC7_RS08940 or IC7_RS21070

63. glycerol-3-phosphate acyltransferase (C18:0) (G3PAT180), EC 2.3.1.15
   Glycerol 3-phosphate + Octadecanoyl-ACP (n-C18:0ACP) -> 1-octadecanoyl-sn-glycerol 3-phosphate + acyl carrier protein  (cytosol)
   Genes: (WP_000237189.1 or WP_000610846.1) or ((IC7_RS23130 or IC7_RS02930) and IC7_RS04450)

64. stearoyl-1-acylglycerol-3-phosphate O-acyltransferase (ACOAAGPAT180), EC 2.3.1.51
   1-octadecanoyl-sn-glycerol 3-phosphate + Stearoyl-CoA (n-C18:0CoA) -> CoA + 1,2-dioctadecanoyl-sn-glycerol 3-phosphate  (cytosol)
   Genes: WP_000616567.1 or WP_000277793.1 or IC7_RS13245 or IC7_RS23010

65. CDP-diacylglycerol synthetase (n-C18:0) (DASYN180), EC 2.7.7.41
   CTP + H+ + 1,2-dioctadecanoyl-sn-glycerol 3-phosphate -> CDP-1,2-dioctadecanoylglycerol + Diphosphate  (cytosol)
   Genes: WP_000813576.1 or IC7_RS04295

66. Phosphatidylglycerol synthase (n-C18:0) (PGSA180), EC 2.7.8.5
   CDP-1,2-dioctadecanoylglycerol + Glycerol 3-phosphate -> CMP + H+ + Phosphatidylglycerophosphate (dioctadecanoyl, n-C18:0)  (cytosol)
   Genes: IC7_RS04095 or WP_001052978.1

67. phosphatidylglycerol phosphate phosphatase (n-C18:0) (PGPP180), EC 3.1.3.27
   H2O + Phosphatidylglycerophosphate (dioctadecanoyl, n-C18:0) -> Phosphatidylglycerol (dioctadecanoyl, n-C18:0) + phosphate  (cytosol)
   Genes: WP_000665100.1 or (IC7_RS18595 or IC7_RS08950 or IC7_RS23330)

68. Phosphatidylserine syntase (n-C18:0) (PSSA180), EC 2.7.8.8
   CDP-1,2-dioctadecanoylglycerol + L-serine -> CMP + H+ + phosphatidylserine (dioctadecanoyl, n-C18:0)  (cytosol)
   Genes: IC7_RS27765 or IC7_RS25110 or WP_000120447.1 or WP_000285415.1 or IC7_RS19260 or WP_000483088.1 or WP_000481773.1 or IC7_RS16945

69. Phosphatidylserine decarboxylase (n-C18:0) (PSD180), EC 4.1.1.65
   H+ + phosphatidylserine (dioctadecanoyl, n-C18:0) -> CO2 + phosphatidylethanolamine (dioctadecanoyl, n-C18:0)  (cytosol)
   Genes: IC7_RS06915 or WP_001254984.1

70. Phosphatidate phosphatase (n-C18:0) (PAPA180), EC 3.1.3.4
   H2O + 1,2-dioctadecanoyl-sn-glycerol 3-phosphate -> 1,2-Diacyl-sn-glycerol (dioctadecanoyl, n-C18:0) + phosphate  (cytosol)

71. diacylglycerol kinase (n-C18:0) (DAGK180), EC 2.7.1.107
   1,2-Diacyl-sn-glycerol (dioctadecanoyl, n-C18:0) + ATP -> ADP + H+ + 1,2-dioctadecanoyl-sn-glycerol 3-phosphate  (cytosol)
   Genes: WP_000085841.1 or IC7_RS06735 or WP_000715487.1 or WP_000977668.1

72. 1-octadecanoyl-sn-glycerol 3-phosphate O-acyltransferase (n-C18:0) (AGPAT180), EC 2.3.1.51
   1-octadecanoyl-sn-glycerol 3-phosphate + Octadecanoyl-ACP (n-C18:0ACP) -> acyl carrier protein + 1,2-dioctadecanoyl-sn-glycerol 3-phosphate  (cytosol)
   Genes: IC7_RS23010 or WP_000616567.1 or WP_000277793.1 or IC7_RS13245

73. Lysophospholipase L1 (2-acylglycerophosphotidate, n-C18:0) (LPLIPAL1A180), EC 3.1.1.5
   1-octadecanoyl-sn-glycerol 3-phosphate + H2O -> Glycerol 3-phosphate + H+ + octadecanoate (n-C18:0)  (cytosol)
   Genes: IC7_RS08940 or IC7_RS21070

74. glycerol-3-phosphate acyltransferase (C18:1) (G3PAT181), EC 2.3.1.15
   Glycerol 3-phosphate + cis-octadec-11-enoyl-[acyl-carrier protein] (n-C18:1) -> 1-octadec-11-enoyl-sn-glycerol 3-phosphate + acyl carrier protein  (cytosol)
   Genes: (WP_000610846.1 or WP_000237189.1) or (IC7_RS04450 and (IC7_RS23130 or IC7_RS02930))

75. 1-octadec-7-enoyl-sn-glycerol 3-phosphate O-acyltransferase (n-C18:1) (AGPAT181), EC 2.3.1.51
   1-octadec-11-enoyl-sn-glycerol 3-phosphate + cis-octadec-11-enoyl-[acyl-carrier protein] (n-C18:1) -> acyl carrier protein + 1,2-dioctadec-11-enoyl-sn-glycerol 3-phosphate  (cytosol)
   Genes: WP_000616567.1 or IC7_RS13245 or WP_000277793.1 or IC7_RS23010

76. CDP-diacylglycerol synthetase (n-C18:1) (DASYN181), EC 2.7.7.41
   CTP + H+ + 1,2-dioctadec-11-enoyl-sn-glycerol 3-phosphate -> CDP-1,2-dioctadec-11-enoylglycerol + Diphosphate  (cytosol)
   Genes: WP_000813576.1 or IC7_RS04295

77. Phosphatidylglycerol synthase (n-C18:1) (PGSA181), EC 2.7.8.5
   CDP-1,2-dioctadec-11-enoylglycerol + Glycerol 3-phosphate -> CMP + H+ + Phosphatidylglycerophosphate (dioctadec-11-enoyl, n-C18:1)  (cytosol)
   Genes: WP_001052978.1 or IC7_RS04095

78. phosphatidylglycerol phosphate phosphatase (n-C18:1) (PGPP181), EC 3.1.3.27
   H2O + Phosphatidylglycerophosphate (dioctadec-11-enoyl, n-C18:1) -> Phosphatidylglycerol (dioctadec-11-enoyl, n-C18:1) + phosphate  (cytosol)
   Genes: WP_000665100.1 or (IC7_RS18595 or IC7_RS08950 or IC7_RS23330)

79. Phosphatidylserine syntase (n-C18:1) (PSSA181), EC 2.7.8.8
   CDP-1,2-dioctadec-11-enoylglycerol + L-serine -> CMP + H+ + phosphatidylserine (dioctadec-11-enoyl, n-C18:1)  (cytosol)
   Genes: IC7_RS16945 or WP_000481773.1 or WP_000483088.1 or IC7_RS19260 or WP_000285415.1 or WP_000120447.1 or IC7_RS25110 or IC7_RS27765

80. Phosphatidylserine decarboxylase (n-C18:1) (PSD181), EC 4.1.1.65
   H+ + phosphatidylserine (dioctadec-11-enoyl, n-C18:1) -> CO2 + phosphatidylethanolamine (dioctadec-11-enoyl, n-C18:1)  (cytosol)
   Genes: WP_001254984.1 or IC7_RS06915

81. Lysophospholipase L1 (2-acylglycerophosphotidate, n-C18:1) (LPLIPAL1A181), EC 3.1.1.5
   1-octadec-11-enoyl-sn-glycerol 3-phosphate + H2O -> Glycerol 3-phosphate + H+ + octadecenoate (n-C18:1)  (cytosol)
   Genes: IC7_RS21070 or IC7_RS08940

82. anteisopentadecanoyl-glycerol-3-phosphate O-acyltransferase (G3PATAI15), EC 2.3.1.15
   fa4coa,Anteiso-C15:0 CoA Anteisopentadecanoyl-CoA + Glycerol 3-phosphate + H+ -> 1-anteisopentadecanoyl-sn-glycerol 3-phosphate (12-methyl-tetradecanoyl, anteiso-C15) + CoA  (cytosol)
   Genes: (WP_000610846.1 or WP_000237189.1) or ((IC7_RS02930 or IC7_RS23130) and IC7_RS04450)

83. anteisopentadecanoyl-1-acylglycerol-3-phosphate O-acyltransferase (ACOAAGPATAI15), EC 2.3.1.51
   1-anteisopentadecanoyl-sn-glycerol 3-phosphate (12-methyl-tetradecanoyl, anteiso-C15) + fa4coa,Anteiso-C15:0 CoA Anteisopentadecanoyl-CoA -> CoA + H+ + 1,2-dianteisopentadecanoyl-sn-glycerol 3-phosphate (12-methyl-tetradecanoyl, anteiso-C15)  (cytosol)
   Genes: IC7_RS23010 or IC7_RS13245 or WP_000277793.1 or WP_000616567.1

84. anteisopentadecanoyl-phosphatidate cytidylyltransferase (DASYNAI15), EC 2.7.7.41
   CTP + H+ + 1,2-dianteisopentadecanoyl-sn-glycerol 3-phosphate (12-methyl-tetradecanoyl, anteiso-C15) -> CDP-1,2-dianteisopentadecanoylglycerol (12-methyl-tetradecanoyl, anteiso-C15) + Diphosphate  (cytosol)
   Genes: WP_000813576.1 or IC7_RS04295

85. anteisopentadecanoyl-CDPdiacylglycerolsn-glycerol-3-phosphate 3-phosphatidyltransferase (PGSAAI15), EC 2.7.8.5
   CDP-1,2-dianteisopentadecanoylglycerol (12-methyl-tetradecanoyl, anteiso-C15) + Glycerol 3-phosphate -> CMP + H+ + Phosphatidylglycerophosphate (12-methyl-tetradecanoyl, anteiso-C15)  (cytosol)
   Genes: WP_001052978.1 or IC7_RS04095

86. anteisopentadecanoyl-Phosphatidylglycerophosphate phosphohydrolase (PGPPAI15), EC 3.1.3.27
   H2O + Phosphatidylglycerophosphate (12-methyl-tetradecanoyl, anteiso-C15) -> Phosphatidylglycerol (12-methyl-tetradecanoyl, anteiso-C15) + phosphate  (cytosol)
   Genes: WP_000665100.1 or (IC7_RS08950 or IC7_RS18595 or IC7_RS23330)

87. anteisopentadecanoyl-CDPdiacylglycerol-serine O-phosphatidyltransferase (PSSAAI15), EC 2.7.8.8
   CDP-1,2-dianteisopentadecanoylglycerol (12-methyl-tetradecanoyl, anteiso-C15) + L-serine -> CMP + H+ + Phosphatidylserine (12-methyl-tetradecanoyl, anteiso-C15)  (cytosol)
   Genes: IC7_RS16945 or WP_000481773.1 or WP_000483088.1 or IC7_RS19260 or WP_000285415.1 or WP_000120447.1 or IC7_RS25110 or IC7_RS27765

88. anteisopentadecanoyl-phosphatidylserine decarboxylase (PSDAI15), EC 4.1.1.65
   H+ + Phosphatidylserine (12-methyl-tetradecanoyl, anteiso-C15) -> CO2 + Phosphatidylethanolamine (12-methyl-tetradecanoyl, anteiso-C15)  (cytosol)
   Genes: WP_001254984.1 or IC7_RS06915

89. anteisoheptadecanoyl-glycerol-3-phosphate O-acyltransferase (G3PATAI17), EC 2.3.1.15
   fa12coa,Anteiso-C17:0 CoA Anteisoheptadecanoyl-CoA + Glycerol 3-phosphate -> 1-anteisoheptadecanoyl-sn-glycerol 3-phosphate (14-methyl-hexadecanoyl, anteiso-C17) + CoA  (cytosol)
   Genes: (WP_000610846.1 or WP_000237189.1) or ((IC7_RS23130 or IC7_RS02930) and IC7_RS04450)

90. anteisoheptadecanoyl-1-acylglycerol-3-phosphate O-acyltransferase (ACOAAGPATAI17), EC 2.3.1.51
   1-anteisoheptadecanoyl-sn-glycerol 3-phosphate (14-methyl-hexadecanoyl, anteiso-C17) + fa12coa,Anteiso-C17:0 CoA Anteisoheptadecanoyl-CoA -> CoA + 1,2-dianteisoheptadecanoyl-sn-glycerol 3-phosphate (14-methyl-hexadecanoyl, anteiso-C17)  (cytosol)
   Genes: WP_000616567.1 or WP_000277793.1 or IC7_RS13245 or IC7_RS23010

91. anteisoheptadecanoyl-phosphatidate cytidylyltransferase (DASYNAI17), EC 2.7.7.41
   CTP + H+ + 1,2-dianteisoheptadecanoyl-sn-glycerol 3-phosphate (14-methyl-hexadecanoyl, anteiso-C17) -> CDP-1,2-dianteisoheptadecanoylglycerol (14-methyl-hexadecanoyl, anteiso-C17) + Diphosphate  (cytosol)
   Genes: IC7_RS04295 or WP_000813576.1

92. anteisoheptadecanoyl-CDPdiacylglycerolsn-glycerol-3-phosphate 3-phosphatidyltransferase (PGSAAI17), EC 2.7.8.5
   CDP-1,2-dianteisoheptadecanoylglycerol (14-methyl-hexadecanoyl, anteiso-C17) + Glycerol 3-phosphate -> CMP + H+ + Phosphatidylglycerophosphate (14-methyl-hexadecanoyl, anteiso-C17)  (cytosol)
   Genes: WP_001052978.1 or IC7_RS04095

93. anteisoheptadecanoyl-Phosphatidylglycerophosphate phosphohydrolase (PGPPAI17), EC 3.1.3.27
   H2O + Phosphatidylglycerophosphate (14-methyl-hexadecanoyl, anteiso-C17) -> Phosphatidylglycerol (14-methyl-hexadecanoyl, anteiso-C17) + phosphate  (cytosol)
   Genes: WP_000665100.1 or (IC7_RS23330 or IC7_RS08950 or IC7_RS18595)

94. anteisoheptadecanoyl-CDPdiacylglycerol-serine O-phosphatidyltransferase (PSSAAI17), EC 2.7.8.8
   CDP-1,2-dianteisoheptadecanoylglycerol (14-methyl-hexadecanoyl, anteiso-C17) + L-serine -> CMP + H+ + Phosphatidylserine (14-methyl-hexadecanoyl, anteiso-C17)  (cytosol)
   Genes: IC7_RS25110 or IC7_RS27765 or WP_000285415.1 or WP_000120447.1 or IC7_RS19260 or WP_000483088.1 or IC7_RS16945 or WP_000481773.1

95. anteisoheptadecanoyl-phosphatidylserine decarboxylase (PSDAI17), EC 4.1.1.65
   H+ + Phosphatidylserine (14-methyl-hexadecanoyl, anteiso-C17) -> CO2 + Phosphatidylethanolamine (14-methyl-hexadecanoyl, anteiso-C17)  (cytosol)
   Genes: WP_001254984.1 or IC7_RS06915

96. anteisoheptadecanoyl-phosphatidic acid phosphatase (PAAI17P), EC 3.1.3.4
   H2O + 1,2-dianteisoheptadecanoyl-sn-glycerol 3-phosphate (14-methyl-hexadecanoyl, anteiso-C17) -> 1,2-Dianteisoheptadecanoyl-sn-glycerol + phosphate  (cytosol)

97. anteisoheptadecanoyl-UDP-glucosyltransferase (monoglucosyl) (AIHDUDPMG)
   1,2-Dianteisoheptadecanoyl-sn-glycerol + UDPglucose <-> H+ + Monoglucosyl-1,2 dianteisoheptadecanoylglycerol + UDP  (cytosol)
   Genes: IC7_RS14550

98. anteisoheptadecanoyl-UDP-glucosyltransferase (diglucosyl) (AIHDUPDG)
   Monoglucosyl-1,2 dianteisoheptadecanoylglycerol + UDPglucose <-> Diglucosyl-1,2 dianteisoheptadecanoylglycerol + H+ + UDP  (cytosol)
   Genes: IC7_RS14550

99. anteisoheptadecanoyl-Diacylglycerol kinase (IAHDGK), EC 2.7.1.107
   1,2-Dianteisoheptadecanoyl-sn-glycerol + ATP -> ADP + H+ + 1,2-dianteisoheptadecanoyl-sn-glycerol 3-phosphate (14-methyl-hexadecanoyl, anteiso-C17)  (cytosol)
   Genes: IC7_RS06735 or WP_000977668.1 or WP_000715487.1 or WP_000085841.1

100. isotetradecanoyl-glycerol-3-phosphate O-acyltransferase (G3PATI14), EC 2.3.1.15
   Glycerol 3-phosphate + H+ + fa1coa,Iso-C14:0 CoA Isotetradecanoyl-CoA -> 1-isotetradecanoyl-sn-glycerol 3-phosphate (12-methyl-tridecanoyl, iso-C14) + CoA  (cytosol)
   Genes: (WP_000237189.1 or WP_000610846.1) or (IC7_RS04450 and (IC7_RS02930 or IC7_RS23130))